D-Arginine and D-ornithine metabolism in Mycoplasma mycoides subsp. mycoides SC str. PG1
Subsystem of KBase model GCF_000011445.1, a genome-scale metabolic model of Mycoplasma mycoides subsp. mycoides SC str. PG1. It holds 3 reactions.
The model file names no subsystems; reactions are grouped by the subsystem or pathway that their identifiers have in BiGG, VMH, KEGG or MetaCyc, so a group may be only a fragment of its pathway.

1. D-threo-2,4-diaminopentanoate:NADP+ oxidoreductase(deaminating) (rxn02931_c0), EC 1.4.1.12
   NADPH + NH3 + H+ + 2-Amino-4-oxopentanoate -> H2O + NADP + 2,4-Diaminopentanoate  (cytosol)

2. D-Ornithine 4,5-aminomutase (rxn01780_c0), EC 5.4.3.5
   2,4-Diaminopentanoate -> D-Ornithine  (cytosol)

3. ornithine racemase (rxn00472_c0), EC 5.1.1.10, 5.1.1.12, 5.1.1.9
   D-Ornithine -> Ornithine  (cytosol)